Cardiolipin Biosynthesis CL(i-14:0/17:0/i-18:0/25:0) (SMP0691166)

Organism: Rattus norvegicus
Category: Metabolite Pathway / Metabolic
Propagated by homology from SMP0237541

Summary
Cardiolipin (CL) is an important component of the inner mitochondrial membrane where it constitutes about 20% of the total lipid composition. It is essential for the optimal function of numerous enzymes that are involved in mitochondrial energy metabolism (Wikipedia). Cardiolipin biosynthesis occurs mainly in the mitochondria, but there also exists an alternative synthesis route for CDP-diacylglycerol that takes place in the endoplasmic reticulum. This second route may supplement this pathway. All membrane-localized enzymes are coloured dark green in the image. First, dihydroxyacetone phosphate (or glycerone phosphate) from glycolysis is used by the cytosolic enzyme glycerol-3-phosphate dehydrogenase [NAD(+)] to synthesize sn-glycerol 3-phosphate. Second, the mitochondrial outer membrane enzyme glycerol-3-phosphate acyltransferase esterifies an acyl-group to the sn-1 position of sn-glycerol 3-phosphate to form 1-acyl-sn-glycerol 3-phosphate (lysophosphatidic acid or LPA). Third, the enzyme 1-acyl-sn-glycerol-3-phosphate acyltransferase converts LPA into phosphatidic acid (PA or 1,2-diacyl-sn-glycerol 3-phosphate) by esterifying an acyl-group to the sn-2 position of the glycerol backbone. PA is then transferred to the inner mitochondrial membrane to continue cardiolipin synthesis. Fourth, magnesium-dependent phosphatidate cytidylyltransferase catalyzes the conversion of PA into CDP-diacylglycerol. Fifth, CDP-diacylglycerol--glycerol-3-phosphate 3-phosphatidyltransferase synthesizes phosphatidylglycerophosphate (PGP). Sixth, phosphatidylglycerophosphatase and protein-tyrosine phosphatase dephosphorylates PGP to form phosphatidylglycerol (PG). Last, cardiolipin synthase catalyzes the synthesis of cardiolipin by transferring a phosphatidyl group from a second CDP-diacylglycerol to PG. It requires a divalent metal cation cofactor.

References
PMID 15057822, PMID 22673903, PMID 15489334, PMID 15632090